Nucleotide Metabolism in an organism or community that the file does not name
Subsystem of SRR9206363.asm1 (Gibbons-Lab/2021_microbiome_course_data), a genome-scale metabolic model of an organism or community that the file does not name. It holds 47 reactions and 20 genes.
The model file names no subsystems; reactions are grouped by the subsystem or pathway that their identifiers have in BiGG, VMH, KEGG or MetaCyc, so a group may be only a fragment of its pathway.

1. Adenylate kinase (Inorganic triphosphate), EC 2.7.4.3
   AMP + Inorganic triphosphate <-> ADP + Diphosphate  (cytosol)
   Genes: k141_76_58
   MetaNetX MNXR95451

2. Adenylate kinase (Inorganic triphosphate)
   AMP + Inorganic triphosphate <-> ADP + Diphosphate  (cytosol)
   Genes: k141_76_58

3. NCAIR synthetase and NCAIR mutase
   5-amino-1-(5-phospho-D-ribosyl)imidazole + ATP + Bicarbonate -> 5-amino-1-(5-phospho-D-ribosyl)imidazole-4-carboxylate + ADP + H+ + Phosphate  (cytosol)
   Genes: k141_67_79

4. Aspartate carbamoyltransferase
   L-Aspartate + Carbamoyl phosphate -> N-Carbamoyl-L-aspartate + H+ + Phosphate  (cytosol)
   Genes: k141_78_350

5. ATP pyridoxal 5'-phosphotransferase
   ATP + Pyridoxamine -> ADP + Pyridoxamine 5'-phosphate + H+  (cytosol)
   Genes: k141_98_98

6. DTTP cytidine 5'-phosphotransferase
   Cytidine + DTTP <-> CMP + DTDP + H+  (cytosol)
   Genes: k141_68_56

7. CMP deaminase, EC 3.5.4.12
   CMP + H2O + H+ -> Ammonium + UMP  (cytosol)
   Genes: k141_17_38 or k141_24_94
   MetaNetX MNXR96803

8. CTP synthase  NH3, EC 6.3.4.2
   ATP + Ammonium + UTP -> ADP + CTP + 2 H+ + Phosphate  (cytosol)
   Genes: k141_78_185
   Rhea 16597, 16598; KEGG R00571; MetaNetX MNXR96944

9. Cytidine kinase (ATP)
   ATP + Cytidine -> ADP + CMP + H+  (cytosol)
   Genes: k141_68_56

10. Cytidine kinase (GTP)
   Cytidine + GTP -> CMP + GDP + H+  (cytosol)
   Genes: k141_68_56

11. Cytidylate kinase (dCMP,dGTP)
   Cytidine + DGTP <-> CMP + DGDP + H+  (cytosol)
   Genes: k141_68_56

12. DATP cytidine 5'-phosphotransferase
   Cytidine + DATP -> CMP + DADP + H+  (cytosol)
   Genes: k141_68_56

13. DATP uridine 5'-phosphotransferase
   DATP + Uridine -> DADP + UMP + H+  (cytosol)
   Genes: k141_68_56

14. DCTP cytidine 5'-phosphotransferase
   Cytidine + DCTP -> CMP + DCDP + H+  (cytosol)
   Genes: k141_68_56

15. DGTP uridine 5'-phosphotransferase
   DGTP + Uridine -> DGDP + UMP + H+  (cytosol)
   Genes: k141_68_56

16. Dihydoorotic acid dehydrogenase NAD
   (S)-Dihydroorotate + NAD+ -> H+ + NADH + Orotate  (cytosol)
   Genes: k141_107_87 or (k141_98_239 and k141_98_240)

17. Deoxyribokinase
   ATP + Deoxyribose -> 2-Deoxy-D-ribose 5-phosphate + ADP + H+  (cytosol)
   Genes: k141_23_274

18. DTTP uridine 5'-phosphotransferase
   DTTP + Uridine -> DTDP + UMP + H+  (cytosol)
   Genes: k141_68_56

19. DUTP cytidine 5'-phosphotransferase
   Cytidine + DUTP -> CMP + DUDP + H+  (cytosol)
   Genes: k141_68_56

20. DUTP diphosphatase
   DUTP + H2O -> DUMP + Diphosphate + H+  (cytosol)
   Genes: k141_106_13

21. 5'-nucleotidase (dUMP)
   DUMP + H2O -> Deoxyuridine + Phosphate  (cytosol)
   Genes: k141_67_57 or k141_72_62

22. Deoxyuridine kinase (ATP:Deoxyuridine)
   ATP + Deoxyuridine -> ADP + DUMP + H+  (cytosol)
   Genes: k141_72_62

23. Deoxyuridine phosphorylase
   Deoxyuridine + Phosphate <-> 2-Deoxy-D-ribose 1-phosphate + Uracil  (cytosol)
   Genes: k141_7_14

24. Purine-nucleoside phosphorylase (Deoxyadenosine)
   Deoxyadenosine + Phosphate <-> 2-Deoxy-D-ribose 1-phosphate + Adenine  (cytosol)
   Genes: k141_7_14

25. Purine-nucleoside phosphorylase (Deoxyguanosine)
   Deoxyguanosine + Phosphate <-> 2-Deoxy-D-ribose 1-phosphate + Guanine  (cytosol)
   Genes: k141_7_14

26. Purine-nucleoside phosphorylase (Deoxyinosine)
   Deoxyinosine + Phosphate <-> 2-Deoxy-D-ribose 1-phosphate + Hypoxanthine  (cytosol)
   Genes: k141_7_14

27. Purine-nucleoside phosphorylase (Inosine)
   Inosine + Phosphate <-> Hypoxanthine + Alpha-D-Ribose 1-phosphate  (cytosol)
   Genes: k141_7_14

28. Purine-nucleoside phosphorylase (Adenosine)
   Adenosine + Phosphate <-> Adenine + Alpha-D-Ribose 1-phosphate  (cytosol)
   Genes: k141_7_14

29. Purine-nucleoside phosphorylase (Xanthosine)
   Phosphate + Xanthosine <-> Alpha-D-Ribose 1-phosphate + Xanthine  (cytosol)
   Genes: k141_7_14

30. DUTP uridine 5'-phosphotransferase
   DUTP + Uridine -> DUDP + UMP + H+  (cytosol)
   Genes: k141_68_56

31. Glutamyl-tRNA synthetase
   ATP + L-Glutamate + TRNA (Glu) -> AMP + L-Glutamyl-tRNA(Glu) + Diphosphate  (cytosol)
   Genes: k141_35_10

32. 5-Methylcytosine aminohydrolase, EC 3.5.4.1
   5-Methylcytosine + H2O + H+ -> Ammonium + Thymine  (cytosol)
   Genes: k141_82_209
   Rhea 30759, 30760; KEGG R01411; MetaNetX MNXR101425

33. Nucleoside triphosphate pyrophosphorylase (ditp)
   DITP(4-) + H2O -> DIMP C10H12N4O7P + Diphosphate + H+  (cytosol)
   Genes: k141_91_149

34. Nucleoside triphosphate pyrophosphorylase (xtp)
   H2O + XTP -> Diphosphate + Xanthosine 5'-phosphate + H+  (cytosol)
   Genes: k141_91_149

35. Nucleoside triphosphate pyrophosphorylase (dgtp)
   DGTP + H2O -> DGMP + Diphosphate + H+  (cytosol)
   Genes: k141_91_149

36. Nucleoside triphosphate pyrophosphorylase (gtp)
   GTP + H2O -> GMP + Diphosphate + H+  (cytosol)
   Genes: k141_91_149

37. Nucleoside triphosphate pyrophosphorylase (utp)
   H2O + UTP -> Diphosphate + UMP + H+  (cytosol)
   Genes: k141_91_149

38. Nucleoside triphosphate pyrophosphorylase (itp)
   H2O + ITP -> IMP + Diphosphate + H+  (cytosol)
   Genes: k141_91_149

39. Purine-nucleoside phosphorylase (Guanosine)
   Guanosine + Phosphate -> Guanine + Alpha-D-Ribose 1-phosphate  (cytosol)
   Genes: k141_7_14

40. Thymidine kinase (ATP:thymidine)
   ATP + Thymidine -> ADP + DTMP + H+  (cytosol)
   Genes: k141_72_62

41. UTP cytidine 5'-phosphotransferase
   Cytidine + UTP -> CMP + UDP + H+  (cytosol)
   Genes: k141_68_56

42. DCTP uridine 5'-phosphotransferase
   DCTP + Uridine -> DCDP + UMP + H+  (cytosol)
   Genes: k141_68_56

43. UTP uridine 5'-phosphotransferase
   Uridine + UTP -> UDP + UMP + H+  (cytosol)
   Genes: k141_68_56

44. Uridine kinase (ATP:Uridine)
   ATP + Uridine -> ADP + UMP + H+  (cytosol)
   Genes: k141_68_56

45. Uridine kinase (GTP:Uridine)
   GTP + Uridine -> GDP + UMP + H+  (cytosol)
   Genes: k141_68_56

46. Uridine kinase (ITP:Uridine)
   ITP + Uridine -> IDP + UMP + H+  (cytosol)
   Genes: k141_68_56

47. ITP cytidine 5'-phosphotransferase
   Cytidine + ITP -> CMP + IDP + H+  (cytosol)
   Genes: k141_42_126